Murein lpp biosynthesis in Pseudomonas putida KT2440
Subsystem of MD2 (SystemsBioinformatics/pub-data), a genome-scale metabolic model of Pseudomonas putida KT2440. It holds 3 reactions and 3 genes.

- Diglyceride Braun prolipoprotein [cytosol] + H2O [cytosol] => Braun apolipoprotein [periplasm] + Braun lipoprotein signal peptide [periplasm]. Lpp signal peptidase - murein, encoded by PP_0604. MetaNetX MNXR95890.
- Lipoprotein + Two linked disacharide pentapeptide murein units (uncrosslinked, middle of chain) => D-Alanine + Braun lipoprotein conjugated with murein in the periplasm. L,D-transpeptidase, encoded by PP_2320. MetaNetX MNXR101767.
- Phosphatidylglycerol (dihexadecanoyl, n-C16:0) + Braun prolipoprotein => 2-Acyl-sn-glycero-3-phosphoglycerol (n-C16:0) + Glyceryl Braun prolipoprotein in the cytosol. Glyceryl Transferase - murein, encoded by PP_5142. MetaNetX MNXR103194.